D2R05 (sirno/niche_expansion_data): Transport, Inner Membrane (part 2 of 2)
Organism: an organism or community that the file does not name
173 reactions and 78 genes.
The model file names no subsystems; reactions are grouped by the subsystem or pathway that their identifiers have in BiGG, VMH, KEGG or MetaCyc, so a group may be only a fragment of its pathway.

- ATP [cytosol] + H2O [cytosol] + KDO(2)-lipid IV(A) [cytosol] → ADP [cytosol] + H+ [cytosol] + Phosphate [cytosol] + KDO(2)-lipid IV(A) [periplasm]. KDO(2)-lipid IV A transport via ABC system (periplasm), encoded by SEED_fig_6666666_289148_peg_612 or SEED_fig_6666666_289148_peg_735.
- ATP [cytosol] + H2O [cytosol] + L-Cysteate [periplasm] → ADP [cytosol] + H+ [cytosol] + Phosphate [cytosol] + L-Cysteate [cytosol]. L-cysteate transport via ABC system (periplasm), encoded by SEED_fig_6666666_289148_peg_2195.
- ATP [cytosol] + H2O [cytosol] + L-Leucine [periplasm] → ADP [cytosol] + H+ [cytosol] + L-Leucine [cytosol] + Phosphate [cytosol]. L-leucine transport via ABC system (periplasm), encoded by SEED_fig_6666666_289148_peg_2048.
- ATP [cytosol] + H2O [cytosol] + Maltohexaose [periplasm] → ADP [cytosol] + H+ [cytosol] + Maltohexaose [cytosol] + Phosphate [cytosol]. Maltohexaose transport via ABC system (periplasm), encoded by SEED_fig_6666666_289148_peg_2626.
- Methanol [periplasm] ⇌ Methanol [cytosol]. Methanol reversible transport via diffusion (periplasm), spontaneous (no gene).
- H+ [periplasm] + Mn2+ [periplasm] → H+ [cytosol] + Mn2+ [cytosol]. Manganese (Mn+2) transport in via proton symport (periplasm), encoded by SEED_fig_6666666_289148_peg_3184.
- ATP [cytosol] + H2O [cytosol] + Methanesulfonate [periplasm] → ADP [cytosol] + H+ [cytosol] + Methanesulfonate [cytosol] + Phosphate [cytosol]. Methanesulfonate transport via ABC system (periplasm), encoded by SEED_fig_6666666_289148_peg_1698 or SEED_fig_6666666_289148_peg_2195 or SEED_fig_6666666_289148_peg_3184 or SEED_fig_6666666_289148_peg_3551 or SEED_fig_6666666_289148_peg_3849.
- Nickel [cytosol] + H+ [periplasm] + Potassium [periplasm] → H+ [cytosol] + Potassium [cytosol] + Nickel [periplasm]. Nickel transport out via antiport (periplasm), encoded by SEED_fig_6666666_289148_peg_1456 or (SEED_fig_6666666_289148_peg_2247 and SEED_fig_6666666_289148_peg_630).
- ATP [cytosol] + H2O [cytosol] + Nitrate [periplasm] → ADP [cytosol] + H+ [cytosol] + Nitrate [cytosol] + Phosphate [cytosol]. Nitrate transport via ABC system (periplasm) (EC 3.6.3.26), encoded by SEED_fig_6666666_289148_peg_1836.
- 2 H+ [periplasm] + Oxaloacetate [periplasm] → 2 H+ [cytosol] + Oxaloacetate [cytosol]. Oxaloacetate transport via proton symport 2 H  periplasm, encoded by SEED_fig_6666666_289148_peg_3996.
- ATP [cytosol] + H2O [cytosol] + Ornithine [periplasm] → ADP [cytosol] + H+ [cytosol] + Ornithine [cytosol] + Phosphate [cytosol]. Ornithine transport via ABC system (periplasm) (EC 3.6.3.21), encoded by SEED_fig_6666666_289148_peg_4211 or SEED_fig_6666666_289148_peg_492.
- Formate [cytosol] + Oxalate [periplasm] ⇌ Oxalate [cytosol] + Formate [periplasm]. Oxalate:Formate antiporter (periplasm), no gene assigned.
- ATP [cytosol] + H2O [cytosol] + 1,2-didodecanoyl-sn-glycerol 3-phosphate [cytosol] → ADP [cytosol] + H+ [cytosol] + Phosphate [cytosol] + 1,2-didodecanoyl-sn-glycerol 3-phosphate [periplasm]. Phosphatidate transport via ABC system (n-C12:0, periplasm), encoded by SEED_fig_6666666_289148_peg_612 or SEED_fig_6666666_289148_peg_735.
- ATP [cytosol] + H2O [cytosol] + 1,2-ditetradecanoyl-sn-glycerol 3-phosphate [cytosol] → ADP [cytosol] + H+ [cytosol] + Phosphate [cytosol] + 1,2-ditetradecanoyl-sn-glycerol 3-phosphate [periplasm]. Phosphatidate transport via ABC system (n-C14:0, periplasm), encoded by SEED_fig_6666666_289148_peg_612 or SEED_fig_6666666_289148_peg_735.
- ATP [cytosol] + H2O [cytosol] + 1,2-ditetradec-7-enoyl-sn-glycerol 3-phosphate [cytosol] → ADP [cytosol] + H+ [cytosol] + Phosphate [cytosol] + 1,2-ditetradec-7-enoyl-sn-glycerol 3-phosphate [periplasm]. Phosphatidate transport via ABC system (n-C14:1, periplasm), encoded by SEED_fig_6666666_289148_peg_612 or SEED_fig_6666666_289148_peg_735.
- ATP [cytosol] + H2O [cytosol] + 1,2-dihexadecanoyl-sn-glycerol 3-phosphate [cytosol] → ADP [cytosol] + H+ [cytosol] + Phosphate [cytosol] + 1,2-dihexadecanoyl-sn-glycerol 3-phosphate [periplasm]. Phosphatidate transport via ABC system (n-C16:0, periplasm), encoded by SEED_fig_6666666_289148_peg_612 or SEED_fig_6666666_289148_peg_735.
- ATP [cytosol] + H2O [cytosol] + 1,2-dihexadec-9-enoyl-sn-glycerol 3-phosphate [cytosol] → ADP [cytosol] + H+ [cytosol] + Phosphate [cytosol] + 1,2-dihexadec-9-enoyl-sn-glycerol 3-phosphate [periplasm]. Phosphatidate transport via ABC system (n-C16:1, periplasm), encoded by SEED_fig_6666666_289148_peg_612 or SEED_fig_6666666_289148_peg_735.
- ATP [cytosol] + H2O [cytosol] + 1,2-dioctadecanoyl-sn-glycerol 3-phosphate [cytosol] → ADP [cytosol] + H+ [cytosol] + Phosphate [cytosol] + 1,2-dioctadecanoyl-sn-glycerol 3-phosphate [periplasm]. Phosphatidate transport via ABC system (n-C18:0, periplasm), encoded by SEED_fig_6666666_289148_peg_612 or SEED_fig_6666666_289148_peg_735.
- ATP [cytosol] + H2O [cytosol] + 1,2-dioctadec-11-enoyl-sn-glycerol 3-phosphate [cytosol] → ADP [cytosol] + H+ [cytosol] + Phosphate [cytosol] + 1,2-dioctadec-11-enoyl-sn-glycerol 3-phosphate [periplasm]. Phosphatidate transport via ABC system (n-C18:1, periplasm), encoded by SEED_fig_6666666_289148_peg_612 or SEED_fig_6666666_289148_peg_735.
- Sodium [periplasm] + Phenylacetic acid [periplasm] ⇌ Sodium [cytosol] + Phenylacetic acid [cytosol]. Phenylacetic acid transport via sodium symport MSF, no gene assigned.
- ATP [cytosol] + H2O [cytosol] + Phosphatidylethanolamine (didodecanoyl, n-C12:0) [cytosol] → ADP [cytosol] + H+ [cytosol] + Phosphate [cytosol] + Phosphatidylethanolamine (didodecanoyl, n-C12:0) [periplasm]. Phosphatidylethanolamine transport via ABC system (n-C12:0, periplasm), encoded by SEED_fig_6666666_289148_peg_1990 or SEED_fig_6666666_289148_peg_612 or SEED_fig_6666666_289148_peg_735.
- ATP [cytosol] + H2O [cytosol] + Phosphatidylethanolamine (ditetradecanoyl, n-C14:0) [cytosol] → ADP [cytosol] + H+ [cytosol] + Phosphate [cytosol] + Phosphatidylethanolamine (ditetradecanoyl, n-C14:0) [periplasm]. Phosphatidylethanolamine transport via ABC system (n-C14:0, periplasm), encoded by SEED_fig_6666666_289148_peg_612 or SEED_fig_6666666_289148_peg_735.
- ATP [cytosol] + H2O [cytosol] + Phosphatidylethanolamine (ditetradec-7-enoyl, n-C14:1) [cytosol] → ADP [cytosol] + H+ [cytosol] + Phosphate [cytosol] + Phosphatidylethanolamine (ditetradec-7-enoyl, n-C14:1) [periplasm]. Phosphatidylethanolamine transport via ABC system (n-C14:1, periplasm), encoded by SEED_fig_6666666_289148_peg_612 or SEED_fig_6666666_289148_peg_735.
- ATP [cytosol] + H2O [cytosol] + Phosphatidylethanolamine (dihexadecanoyl, n-C16:0) [cytosol] → ADP [cytosol] + H+ [cytosol] + Phosphate [cytosol] + Phosphatidylethanolamine (dihexadecanoyl, n-C16:0) [periplasm]. Phosphatidylethanolamine transport via ABC system (n-C16:0, periplasm), encoded by SEED_fig_6666666_289148_peg_1990 or SEED_fig_6666666_289148_peg_612 or SEED_fig_6666666_289148_peg_735.
- ATP [cytosol] + H2O [cytosol] + Phosphatidylethanolamine (dihexadec-9enoyl, n-C16:1) [cytosol] → ADP [cytosol] + H+ [cytosol] + Phosphate [cytosol] + Phosphatidylethanolamine (dihexadec-9enoyl, n-C16:1) [periplasm]. Phosphatidylethanolamine transport via ABC system (n-C16:1, periplasm), encoded by SEED_fig_6666666_289148_peg_1990 or SEED_fig_6666666_289148_peg_612 or SEED_fig_6666666_289148_peg_735.
- ATP [cytosol] + H2O [cytosol] + Phosphatidylethanolamine (dioctadecanoyl, n-C18:0) [cytosol] → ADP [cytosol] + H+ [cytosol] + Phosphate [cytosol] + Phosphatidylethanolamine (dioctadecanoyl, n-C18:0) [periplasm]. Phosphatidylethanolamine transport via ABC system (n-C18:0, periplasm), encoded by SEED_fig_6666666_289148_peg_1990 or SEED_fig_6666666_289148_peg_612 or SEED_fig_6666666_289148_peg_735.
- ATP [cytosol] + H2O [cytosol] + Phosphatidylethanolamine (dioctadec-11-enoyl, n-C18:1) [cytosol] → ADP [cytosol] + H+ [cytosol] + Phosphate [cytosol] + Phosphatidylethanolamine (dioctadec-11-enoyl, n-C18:1) [periplasm]. Phosphatidylethanolamine transport via ABC system (n-C18:1, periplasm), encoded by SEED_fig_6666666_289148_peg_1990 or SEED_fig_6666666_289148_peg_612 or SEED_fig_6666666_289148_peg_735.
- ATP [cytosol] + H2O [cytosol] + Phosphatidylglycerol (didodecanoyl, n-C12:0) [cytosol] → ADP [cytosol] + H+ [cytosol] + Phosphate [cytosol] + Phosphatidylglycerol (didodecanoyl, n-C12:0) [periplasm]. Phosphatidylglycerol transport via ABC system (n-C12:0, periplasm), encoded by SEED_fig_6666666_289148_peg_612 or SEED_fig_6666666_289148_peg_735.
- ATP [cytosol] + H2O [cytosol] + Phosphatidylglycerol (ditetradecanoyl, n-C14:0) [cytosol] → ADP [cytosol] + H+ [cytosol] + Phosphate [cytosol] + Phosphatidylglycerol (ditetradecanoyl, n-C14:0) [periplasm]. Phosphatidylglycerol transport via ABC system (n-C14:0, periplasm), encoded by SEED_fig_6666666_289148_peg_612 or SEED_fig_6666666_289148_peg_735.
- ATP [cytosol] + H2O [cytosol] + Phosphatidylglycerol (ditetradec-7-enoyl, n-C14:1) [cytosol] → ADP [cytosol] + H+ [cytosol] + Phosphate [cytosol] + Phosphatidylglycerol (ditetradec-7-enoyl, n-C14:1) [periplasm]. Phosphatidylglycerol transport via ABC system (n-C14:1, periplasm), encoded by SEED_fig_6666666_289148_peg_612 or SEED_fig_6666666_289148_peg_735.
- ATP [cytosol] + H2O [cytosol] + Phosphatidylglycerol (dihexadecanoyl, n-C16:0) [cytosol] → ADP [cytosol] + H+ [cytosol] + Phosphate [cytosol] + Phosphatidylglycerol (dihexadecanoyl, n-C16:0) [periplasm]. Phosphatidylglycerol transport via ABC system (n-C16:0, periplasm), encoded by SEED_fig_6666666_289148_peg_612 or SEED_fig_6666666_289148_peg_735.
- ATP [cytosol] + H2O [cytosol] + Phosphatidylglycerol (dihexadec-9-enoyl, n-C16:1) [cytosol] → ADP [cytosol] + H+ [cytosol] + Phosphate [cytosol] + Phosphatidylglycerol (dihexadec-9-enoyl, n-C16:1) [periplasm]. Phosphatidylglycerol transport via ABC system (n-C16:1, periplasm), encoded by SEED_fig_6666666_289148_peg_612 or SEED_fig_6666666_289148_peg_735.
- ATP [cytosol] + H2O [cytosol] + Phosphatidylglycerol (dioctadecanoyl, n-C18:0) [cytosol] → ADP [cytosol] + H+ [cytosol] + Phosphate [cytosol] + Phosphatidylglycerol (dioctadecanoyl, n-C18:0) [periplasm]. Phosphatidylglycerol transport via ABC system (n-C18:0, periplasm), encoded by SEED_fig_6666666_289148_peg_612 or SEED_fig_6666666_289148_peg_735.
- ATP [cytosol] + H2O [cytosol] + Phosphatidylglycerol (dioctadec-11-enoyl, n-C18:1) [cytosol] → ADP [cytosol] + H+ [cytosol] + Phosphate [cytosol] + Phosphatidylglycerol (dioctadec-11-enoyl, n-C18:1) [periplasm]. Phosphatidylglycerol transport via ABC system (n-C18:1, periplasm), encoded by SEED_fig_6666666_289148_peg_612 or SEED_fig_6666666_289148_peg_735.
- ATP [cytosol] + H2O [cytosol] + Phosphatidylglycerophosphate (didodecanoyl, n-C12:0) [cytosol] → ADP [cytosol] + H+ [cytosol] + Phosphate [cytosol] + Phosphatidylglycerophosphate (didodecanoyl, n-C12:0) [periplasm]. Phosphatidylglycerophosphate transport via ABC system (n-C12:0, periplasm), encoded by SEED_fig_6666666_289148_peg_1990 or SEED_fig_6666666_289148_peg_612 or SEED_fig_6666666_289148_peg_735.
- ATP [cytosol] + H2O [cytosol] + Phosphatidylglycerophosphate (ditetradecanoyl, n-C14:0) [cytosol] → ADP [cytosol] + H+ [cytosol] + Phosphate [cytosol] + Phosphatidylglycerophosphate (ditetradecanoyl, n-C14:0) [periplasm]. Phosphatidylglycerophosphate transport via ABC system (n-C14:0, periplasm), encoded by SEED_fig_6666666_289148_peg_612 or SEED_fig_6666666_289148_peg_735.
- ATP [cytosol] + H2O [cytosol] + Phosphatidylglycerophosphate (ditetradec-7-enoyl, n-C14:1) [cytosol] → ADP [cytosol] + H+ [cytosol] + Phosphate [cytosol] + Phosphatidylglycerophosphate (ditetradec-7-enoyl, n-C14:1) [periplasm]. Phosphatidylglycerophosphate transport via ABC system (n-C14:1, periplasm), encoded by SEED_fig_6666666_289148_peg_612 or SEED_fig_6666666_289148_peg_735.
- ATP [cytosol] + H2O [cytosol] + Phosphatidylglycerophosphate (dihexadecanoyl, n-C16:0) [cytosol] → ADP [cytosol] + H+ [cytosol] + Phosphate [cytosol] + Phosphatidylglycerophosphate (dihexadecanoyl, n-C16:0) [periplasm]. Phosphatidylglycerophosphate transport via ABC system (n-C16:0, periplasm), encoded by SEED_fig_6666666_289148_peg_1990 or SEED_fig_6666666_289148_peg_612 or SEED_fig_6666666_289148_peg_735.
- ATP [cytosol] + H2O [cytosol] + Phosphatidylglycerophosphate (dihexadec-9-enoyl, n-C16:1) [cytosol] → ADP [cytosol] + H+ [cytosol] + Phosphate [cytosol] + Phosphatidylglycerophosphate (dihexadec-9-enoyl, n-C16:1) [periplasm]. Phosphatidylglycerophosphate transport via ABC system (n-C16:1, periplasm), encoded by SEED_fig_6666666_289148_peg_1990 or SEED_fig_6666666_289148_peg_612 or SEED_fig_6666666_289148_peg_735.
- ATP [cytosol] + H2O [cytosol] + Phosphatidylglycerophosphate (dioctadecanoyl, n-C18:0) [cytosol] → ADP [cytosol] + H+ [cytosol] + Phosphate [cytosol] + Phosphatidylglycerophosphate (dioctadecanoyl, n-C18:0) [periplasm]. Phosphatidylglycerophosphate transport via ABC system (n-C18:0, periplasm), encoded by SEED_fig_6666666_289148_peg_1990 or SEED_fig_6666666_289148_peg_612 or SEED_fig_6666666_289148_peg_735.
- ATP [cytosol] + H2O [cytosol] + Phosphatidylglycerophosphate (dioctadec-11-enoyl, n-C18:1) [cytosol] → ADP [cytosol] + H+ [cytosol] + Phosphate [cytosol] + Phosphatidylglycerophosphate (dioctadec-11-enoyl, n-C18:1) [periplasm]. Phosphatidylglycerophosphate transport via ABC system (n-C18:1, periplasm), encoded by SEED_fig_6666666_289148_peg_1990 or SEED_fig_6666666_289148_peg_612 or SEED_fig_6666666_289148_peg_735.
- ATP [cytosol] + H2O [cytosol] + Protoheme [cytosol] → ADP [cytosol] + H+ [cytosol] + Phosphate [cytosol] + Protoheme [periplasm]. Protoheme transport via ABC system (periplasm) (EC 3.6.3.41), encoded by (SEED_fig_6666666_289148_peg_3002 and SEED_fig_6666666_289148_peg_3004) or (SEED_fig_6666666_289148_peg_3002 and SEED_fig_6666666_289148_peg_3006) or (SEED_fig_6666666_289148_peg_3003 and SEED_fig_6666666_289148_peg_3004) or (SEED_fig_6666666_289148_peg_3002 and SEED_fig_6666666_289148_peg_3003 and SEED_fig_6666666_289148_peg_3004) or (SEED_fig_6666666_289148_peg_3002 and SEED_fig_6666666_289148_peg_3004 and SEED_fig_6666666_289148_peg_3006) or (SEED_fig_6666666_289148_peg_3175 and SEED_fig_6666666_289148_peg_3176 and SEED_fig_6666666_289148_peg_3177).
- 3 Sodium [periplasm] + Phosphate [periplasm] → 3 Sodium [cytosol] + Phosphate [cytosol]. Phosphate transport in via three Na+ symporter (periplasm), encoded by SEED_fig_6666666_289148_peg_3863.
- H+ [periplasm] + Propionate (n-C3:0) [periplasm] → H+ [cytosol] + Propionate (n-C3:0) [cytosol]. H+/Propionate symporter (periplasm), encoded by SEED_fig_6666666_289148_peg_1493.
- Sodium [periplasm] + Propionate (n-C3:0) [periplasm] → Sodium [cytosol] + Propionate (n-C3:0) [cytosol]. Na+/Propionate symporter (periplasm), encoded by SEED_fig_6666666_289148_peg_1493.
- H+ [periplasm] + 1-Propanol [periplasm] → H+ [cytosol] + 1-Propanol [cytosol]. Propanol transport in via proton symport (periplasm), no gene assigned.
- ATP [cytosol] + H2O [cytosol] + L-Prolinylglycine [periplasm] → ADP [cytosol] + H+ [cytosol] + Phosphate [cytosol] + L-Prolinylglycine [cytosol]. L-Prolinylglycine (Pro-Gly) transport via ABC system (periplasm), encoded by SEED_fig_6666666_289148_peg_3254 and SEED_fig_6666666_289148_peg_3256 and SEED_fig_6666666_289148_peg_3257 and SEED_fig_6666666_289148_peg_3258.
- ATP [cytosol] + H2O [cytosol] + Putrescine [periplasm] → ADP [cytosol] + H+ [cytosol] + Phosphate [cytosol] + Putrescine [cytosol]. Putrescine transport via ABC system (periplasm) (EC 3.6.3.31), encoded by SEED_fig_6666666_289148_peg_2048 or SEED_fig_6666666_289148_peg_2756 or SEED_fig_6666666_289148_peg_3551 or (SEED_fig_6666666_289148_peg_2357 and SEED_fig_6666666_289148_peg_3551).
- Sodium [periplasm] + Pyruvate [periplasm] → Sodium [cytosol] + Pyruvate [cytosol]. Pyruvate transport via sodium symport, encoded by SEED_fig_6666666_289148_peg_1493.
- ATP [cytosol] + H2O [cytosol] + D-Ribose [periplasm] → ADP [cytosol] + H+ [cytosol] + Phosphate [cytosol] + D-Ribose [cytosol]. D-ribose transport via ABC system (periplasm) (EC 3.6.3.17), encoded by SEED_fig_6666666_289148_peg_3336 or SEED_fig_6666666_289148_peg_3674.
- ATP [cytosol] + H2O [cytosol] + Salmochelin-S4 [cytosol] → ADP [cytosol] + H+ [cytosol] + Phosphate [cytosol] + Salmochelin-S4 [periplasm]. Salmochelin S4 transport via ABC system periplasm, encoded by SEED_fig_6666666_289148_peg_246.
- ATP [cytosol] + H2O [cytosol] + Sulfite [periplasm] → ADP [cytosol] + H+ [cytosol] + Phosphate [cytosol] + Sulfite [cytosol]. Sulfite transport via ABC system (periplasm), encoded by SEED_fig_6666666_289148_peg_1889.
- ATP [cytosol] + H2O [cytosol] + Spermidine [periplasm] → ADP [cytosol] + H+ [cytosol] + Phosphate [cytosol] + Spermidine [cytosol]. Spermidine transport via ABC system (periplasm) (EC 3.6.3.31), encoded by SEED_fig_6666666_289148_peg_2756 or SEED_fig_6666666_289148_peg_3551.
- ATP [cytosol] + H2O [cytosol] + Sulfoacetate [periplasm] → ADP [cytosol] + H+ [cytosol] + Phosphate [cytosol] + Sulfoacetate [cytosol]. Sulfoacetate transport via ABC system (periplasm), encoded by SEED_fig_6666666_289148_peg_1698 or SEED_fig_6666666_289148_peg_2195 or SEED_fig_6666666_289148_peg_3184.
- ATP [cytosol] + H2O [cytosol] + Taurine [periplasm] → ADP [cytosol] + H+ [cytosol] + Phosphate [cytosol] + Taurine [cytosol]. Taurine transport via ABC system (periplasm) (EC 3.6.3.36), encoded by SEED_fig_6666666_289148_peg_2195 or SEED_fig_6666666_289148_peg_3551 or SEED_fig_6666666_289148_peg_3849.
- L-Threonine [cytosol] + H+ [periplasm] → H+ [cytosol] + L-Threonine [periplasm]. L-threonine efflux transport via proton antiport (periplasm), encoded by SEED_fig_6666666_289148_peg_3905 or SEED_fig_6666666_289148_peg_3996.
- Phosphoenolpyruvate [cytosol] + Trehalose [periplasm] → Pyruvate [cytosol] + Alpha,alpha'-Trehalose 6-phosphate [cytosol]. Trehalose transport via PEP:Pyr PTS (periplasm) (EC 2.7.1.69), encoded by SEED_fig_6666666_289148_peg_1234 and SEED_fig_6666666_289148_peg_696.
- H+ [periplasm] + Vanillin [periplasm] ⇌ H+ [cytosol] + Vanillin [cytosol]. Vanillinproton symport transport, encoded by SEED_fig_6666666_289148_peg_3581.
- H+ [periplasm] + Xanthine [periplasm] → H+ [cytosol] + Xanthine [cytosol]. Xanthine transport in via proton symport (periplasm), encoded by SEED_fig_6666666_289148_peg_2180.
- Xanthine [periplasm] ⇌ Xanthine [cytosol]. Xanthine reversible transport (periplasm), no gene assigned.
- H+ [periplasm] + D-Xylose [periplasm] → H+ [cytosol] + D-Xylose [cytosol]. D-xylose transport in via proton symport (periplasm), encoded by SEED_fig_6666666_289148_peg_2902 or SEED_fig_6666666_289148_peg_4165 or SEED_fig_6666666_289148_peg_4333.
- Zinc [cytosol] + H+ [periplasm] + Potassium [periplasm] → H+ [cytosol] + Potassium [cytosol] + Zinc [periplasm]. Zinc transport out via antiport (periplasm), encoded by SEED_fig_6666666_289148_peg_1456 or (SEED_fig_6666666_289148_peg_2247 and SEED_fig_6666666_289148_peg_630).
- H+ [periplasm] + Arsenate [periplasm] ⇌ Arsenate [cytosol] + H+ [cytosol]. Arsenate reversible transport via symport (periplasm), no gene assigned.
- Arsenate [cytosol] + Sodium [periplasm] → Sodium [cytosol] + Arsenate [periplasm]. Arsenate transporter via sodium antiport (periplasm), encoded by SEED_fig_6666666_289148_peg_4089.
- ATP [cytosol] + H2O [cytosol] + D Arabinose [periplasm] → ADP [cytosol] + H+ [cytosol] + Phosphate [cytosol] + D Arabinose [cytosol]. D-arabinose transport via ABC system (periplasm), encoded by SEED_fig_6666666_289148_peg_1689.
- H+ [periplasm] + D Arabinose [cytosol] → H+ [cytosol] + D Arabinose [periplasm]. D-arabinose transport via proton antiport (periplasm), encoded by SEED_fig_6666666_289148_peg_2842 or SEED_fig_6666666_289148_peg_3623.
- H+ [periplasm] + D Arabinose [periplasm] → H+ [cytosol] + D Arabinose [cytosol]. D-arabinose transport via proton symport (periplasm), encoded by SEED_fig_6666666_289148_peg_943.
- GTP [cytosol] + H2O [cytosol] + Fe2+ [periplasm] → Fe2+ [cytosol] + GDP [cytosol] + H+ [cytosol] + Phosphate [cytosol]. Iron (II) transport via ABC system (GTP) (periplasm), encoded by SEED_fig_6666666_289148_peg_158.
- Fe2+ [cytosol] + H+ [periplasm] + Potassium [periplasm] → H+ [cytosol] + Potassium [cytosol] + Fe2+ [periplasm]. Iron(II) transport out via antiport (periplasm), encoded by SEED_fig_6666666_289148_peg_1456 or (SEED_fig_6666666_289148_peg_2247 and SEED_fig_6666666_289148_peg_630).
- H+ [cytosol] + Indole [cytosol] → H+ [periplasm] + Indole [periplasm]. Indole transport via proton symport, irreversible (periplasm), encoded by SEED_fig_6666666_289148_peg_1801 or (SEED_fig_6666666_289148_peg_1175 and SEED_fig_6666666_289148_peg_1801) or (SEED_fig_6666666_289148_peg_1801 and SEED_fig_6666666_289148_peg_1802) or (SEED_fig_6666666_289148_peg_1175 and SEED_fig_6666666_289148_peg_1801 and SEED_fig_6666666_289148_peg_1802).
- H+ [periplasm] + Indole [periplasm] ⇌ H+ [cytosol] + Indole [cytosol]. Indole transport via proton symport, reversible (periplasm), no gene assigned.
- Lactose [cytosol] + H+ [periplasm] → H+ [cytosol] + Lactose [periplasm]. Lactose transport via proton aniport (periplasm), encoded by SEED_fig_6666666_289148_peg_3623.
- H+ [periplasm] + Lactose [periplasm] ⇌ H+ [cytosol] + Lactose [cytosol]. Lactose transport via proton symport (periplasm), encoded by SEED_fig_6666666_289148_peg_2985.
- ATP [cytosol] + H2O [cytosol] + L-Lysine [periplasm] → ADP [cytosol] + H+ [cytosol] + L-Lysine [cytosol] + Phosphate [cytosol]. L-lysine transport via ABC system (periplasm) (EC 3.6.3.21), encoded by SEED_fig_6666666_289148_peg_4211 or SEED_fig_6666666_289148_peg_492 or SEED_fig_6666666_289148_peg_734.
- L-Lysine [cytosol] + H+ [periplasm] → H+ [cytosol] + L-Lysine [periplasm]. L-lysine transport out via proton antiport (cytoplasm to periplasm), encoded by SEED_fig_6666666_289148_peg_2125.
- H+ [periplasm] + Melibiose [periplasm] → H+ [cytosol] + Melibiose [cytosol]. Melibiose transport in via symport (periplasm), encoded by SEED_fig_6666666_289148_peg_2892.
- Melibiose [cytosol] + H+ [periplasm] → H+ [cytosol] + Melibiose [periplasm]. Melibiose transport in via antiport (periplasm), encoded by SEED_fig_6666666_289148_peg_3623.